Glyoxylate Metabolism in Anaerobiospirillum succiniciproducens DSM 6400
Subsystem of EMBL GEMs Anaerobiospirillum succiniciproducens DSM 6400, a genome-scale metabolic model of Anaerobiospirillum succiniciproducens DSM 6400. It holds 3 reactions and 2 genes.
The model file names no subsystems; reactions are grouped by the subsystem or pathway that their identifiers have in BiGG, VMH, KEGG or MetaCyc, so a group may be only a fragment of its pathway.

reaction | equation | compartment | EC | gene rule | PMID
GLYCK: Glycerate kinase | ATP + (R)-Glycerate -> 3-Phospho-D-glycerate + ADP + H+ | cytosol | 2.7.1.31 | H524_RS0113115 | -
GLYCLTDx: Glycolate dehydrogenase (NAD) | Glyoxylate + H+ + NADH -> Glycolate + NAD+ | cytosol | 1.1.1.79 | H524_RS14745 | -
GLYCLTDy: Glycolate dehydrogenase (NADP) | Glyoxylate + H+ + NADPH -> Glycolate + NADP+ | cytosol | 1.1.1.79 | H524_RS14745 | -